A KEGG organism pathway
Organism: Wolbachia endosymbiont of Corcyra cephalonica (Prokaryotes > Bacteria > Alphaproteobacteria > Wolbachia)
The steps and any description are KEGG's general ones. This genome's genes are matched to them by orthology.

Reaction sequence 1 (genes listed for only part of it)
1) D-Glyceraldehyde 3-phosphate + Pyruvate <=> 1-Deoxy-D-xylulose 5-phosphate. Reaction R05636. No gene is listed for this step.
2) 1-Deoxy-D-xylulose 5-phosphate => 2-C-Methyl-D-erythritol 4-phosphate. 2-C-Methyl-D-erythritol 4-phosphate + NADP+ <=> 1-Deoxy-D-xylulose 5-phosphate + NADPH + H+ (R05688, EC 1.1.1.267). Catalysed by 1-deoxy-D-xylulose-5-phosphate reductoisomerase: dxr (LOK48_00090).
3) 2-C-Methyl-D-erythritol 4-phosphate => 4-(Cytidine 5'-diphospho)-2-C-methyl-D-erythritol. 2-C-Methyl-D-erythritol 4-phosphate + CTP <=> 4-(Cytidine 5'-diphospho)-2-C-methyl-D-erythritol + Diphosphate (R05633, EC 2.7.7.60). Catalysed by 2-C-methyl-D-erythritol 4-phosphate cytidylyltransferase / 2-C-methyl-D-erythritol 2,4-cyclodiphosphate synthase: ispD (LOK48_03185).
4) 4-(Cytidine 5'-diphospho)-2-C-methyl-D-erythritol => 2-Phospho-4-(cytidine 5'-diphospho)-2-C-methyl-D-erythritol. 4-(Cytidine 5'-diphospho)-2-C-methyl-D-erythritol + ATP <=> 2-Phospho-4-(cytidine 5'-diphospho)-2-C-methyl-D-erythritol + ADP (R05634, EC 2.7.1.148). Catalysed by 4-diphosphocytidyl-2-C-methyl-D-erythritol kinase: LOK48_00810.
5) 2-Phospho-4-(cytidine 5'-diphospho)-2-C-methyl-D-erythritol => 2-C-Methyl-D-erythritol 2,4-cyclodiphosphate. 2-Phospho-4-(cytidine 5'-diphospho)-2-C-methyl-D-erythritol <=> 2-C-Methyl-D-erythritol 2,4-cyclodiphosphate + CMP (R05637, EC 4.6.1.12). Catalysed by 2-C-methyl-D-erythritol 4-phosphate cytidylyltransferase / 2-C-methyl-D-erythritol 2,4-cyclodiphosphate synthase: ispD.
6) 2-C-Methyl-D-erythritol 2,4-cyclodiphosphate => 1-Hydroxy-2-methyl-2-butenyl 4-diphosphate. 2-C-Methyl-D-erythritol 2,4-cyclodiphosphate + 2 Reduced ferredoxin <=> 1-Hydroxy-2-methyl-2-butenyl 4-diphosphate + H2O + 2 Oxidized ferredoxin (R08689, EC 1.17.7.1). Catalysed by (E)-4-hydroxy-3-methylbut-2-enyl-diphosphate synthase: ispG (LOK48_00900). Alternatively: 1-Hydroxy-2-methyl-2-butenyl 4-diphosphate + H2O + Oxidized flavodoxin <=> 2-C-Methyl-D-erythritol 2,4-cyclodiphosphate + Reduced flavodoxin (R10859, EC 1.17.7.3). Catalysed by (E)-4-hydroxy-3-methylbut-2-enyl-diphosphate synthase: ispG.
7) 1-Hydroxy-2-methyl-2-butenyl 4-diphosphate => Isopentenyl diphosphate. 1-Hydroxy-2-methyl-2-butenyl 4-diphosphate + 2 Reduced ferredoxin + 2 H+ <=> Isopentenyl diphosphate + 2 Oxidized ferredoxin + H2O (R05884, EC 1.17.7.4). Catalysed by 4-hydroxy-3-methylbut-2-en-1-yl diphosphate reductase: ispH (LOK48_03620).
8) Isopentenyl diphosphate <=> Dimethylallyl diphosphate. Reaction R01123. No gene is listed for this step.

Reaction sequence 2 (genes listed for only part of it)
1) Dimethylallyl diphosphate + Isopentenyl diphosphate => Geranyl diphosphate. Dimethylallyl diphosphate + Isopentenyl diphosphate <=> Diphosphate + Geranyl diphosphate (R01658, EC 2.5.1.1). Catalysed by farnesyl diphosphate synthase: LOK48_03855.
2) Geranyl diphosphate + Isopentenyl diphosphate => trans,trans-Farnesyl diphosphate. Geranyl diphosphate + Isopentenyl diphosphate <=> Diphosphate + trans,trans-Farnesyl diphosphate (R02003, EC 2.5.1.10). Catalysed by farnesyl diphosphate synthase: LOK48_03855.
3) trans,trans-Farnesyl diphosphate + Isopentenyl diphosphate => Geranylgeranyl diphosphate. Reaction R02061. No gene is listed for this step.

Further reactions
* trans-Anhydromevalonate 5-phosphate => Isopentenyl phosphate. trans-Anhydromevalonate 5-phosphate <=> Isopentenyl phosphate + CO2 (R12895, EC 4.1.1.126). Catalysed by flavin prenyltransferase: LOK48_03915.
* 1-Hydroxy-2-methyl-2-butenyl 4-diphosphate => Dimethylallyl diphosphate. Dimethylallyl diphosphate + 2 Oxidized ferredoxin + H2O <=> 1-Hydroxy-2-methyl-2-butenyl 4-diphosphate + 2 Reduced ferredoxin + 2 H+ (R08210, EC 1.17.7.4). Catalysed by 4-hydroxy-3-methylbut-2-en-1-yl diphosphate reductase: ispH.
* trans,trans-Farnesyl diphosphate => di-trans,poly-cis-Undecaprenyl diphosphate. trans,trans-Farnesyl diphosphate + 8 Isopentenyl diphosphate <=> di-trans,poly-cis-Undecaprenyl diphosphate + 8 Diphosphate (R06447, EC 2.5.1.31). Catalysed by undecaprenyl diphosphate synthase: uppS (LOK48_00340).
* trans,trans-Farnesyl diphosphate => all-trans-Octaprenyl diphosphate. trans,trans-Farnesyl diphosphate + 5 Isopentenyl diphosphate <=> all-trans-Octaprenyl diphosphate + 5 Diphosphate (R09248, EC 2.5.1.90). Catalysed by octaprenyl-diphosphate synthase: LOK48_02710.

Name of this pathway: Terpenoid backbone biosynthesis - Wolbachia endosymbiont of Corcyra cephalonica
KEGG pathway wee00900
Class: Metabolism > Metabolism of terpenoids and polyketides
